One subsystem of ecModel (SysBioChalmers/EnzymeConstrained_humanModels), a genome-scale metabolic model of Homo sapiens: 1270 reactions and 16 genes (part 3 of 6).

440. (reversible) (No7)
   0.0095785 prot_Q9UKU0 [extracellular] + pmet_HMR_0259_REV [cytosol] -> AMP [cytosol] + cis-vaccenoyl-CoA [cytosol] + PPi [cytosol]
   Genes: ACSL6

441. (reversible) (No8)
   0.0095785 prot_Q9ULC5 [extracellular] + pmet_HMR_0259_REV [cytosol] -> AMP [cytosol] + cis-vaccenoyl-CoA [cytosol] + PPi [cytosol]
   Genes: ACSL5

442. (reversible) (No9)
   0.0095785 prot_A0A087WXM9 [extracellular] + pmet_HMR_0259_REV [cytosol] -> AMP [cytosol] + cis-vaccenoyl-CoA [cytosol] + PPi [cytosol]
   Genes: MEIKIN

443. (No2)
   0.00023148 prot_Q96GR2 [extracellular] + pmet_HMR_0259 [cytosol] -> ATP [cytosol] + cis-vaccenic acid [cytosol] + CoA [cytosol]
   Genes: ACSBG1

444. (No3)
   0.00023148 prot_O95573 [extracellular] + pmet_HMR_0259 [cytosol] -> ATP [cytosol] + cis-vaccenic acid [cytosol] + CoA [cytosol]
   Genes: ACSL3

445. (No4)
   0.00023148 prot_Q5FVE4 [extracellular] + pmet_HMR_0259 [cytosol] -> ATP [cytosol] + cis-vaccenic acid [cytosol] + CoA [cytosol]
   Genes: ACSBG2

446. (No5)
   0.00023148 prot_O14975 [extracellular] + pmet_HMR_0259 [cytosol] -> ATP [cytosol] + cis-vaccenic acid [cytosol] + CoA [cytosol]
   Genes: SLC27A2

447. (No6)
   0.00023148 prot_P33121 [extracellular] + pmet_HMR_0259 [cytosol] -> ATP [cytosol] + cis-vaccenic acid [cytosol] + CoA [cytosol]
   Genes: ACSL1

448. (No7)
   0.00023148 prot_Q9UKU0 [extracellular] + pmet_HMR_0259 [cytosol] -> ATP [cytosol] + cis-vaccenic acid [cytosol] + CoA [cytosol]
   Genes: ACSL6

449. (No8)
   0.00023148 prot_Q9ULC5 [extracellular] + pmet_HMR_0259 [cytosol] -> ATP [cytosol] + cis-vaccenic acid [cytosol] + CoA [cytosol]
   Genes: ACSL5

450. (No9)
   0.00023148 prot_A0A087WXM9 [extracellular] + pmet_HMR_0259 [cytosol] -> ATP [cytosol] + cis-vaccenic acid [cytosol] + CoA [cytosol]
   Genes: MEIKIN

451. (arm)
   (9E)-octadecenoyl-CoA + AMP + PPi -> pmet_HMR_0267  (cytosol)
   Genes: ACSL4 or ACSBG1 or ACSL3 or ACSBG2 or SLC27A2 or ACSL1 or ACSL6 or ACSL5 or MEIKIN

452. (No1)
   0.00023148 prot_O60488 [extracellular] + pmet_HMR_0267 [cytosol] -> ATP [cytosol] + CoA [cytosol] + elaidate [cytosol]
   Genes: ACSL4

453. (reversible) (arm)
   ATP + CoA + elaidate -> pmet_HMR_0267_REV  (cytosol)
   Genes: ACSL4 or ACSBG1 or ACSL3 or ACSBG2 or SLC27A2 or ACSL1 or ACSL6 or ACSL5 or MEIKIN

454. (reversible) (No1)
   0.0095785 prot_O60488 [extracellular] + pmet_HMR_0267_REV [cytosol] -> (9E)-octadecenoyl-CoA [cytosol] + AMP [cytosol] + PPi [cytosol]
   Genes: ACSL4

455. (reversible) (No2)
   0.0095785 prot_Q96GR2 [extracellular] + pmet_HMR_0267_REV [cytosol] -> (9E)-octadecenoyl-CoA [cytosol] + AMP [cytosol] + PPi [cytosol]
   Genes: ACSBG1

456. (reversible) (No3)
   0.0095785 prot_O95573 [extracellular] + pmet_HMR_0267_REV [cytosol] -> (9E)-octadecenoyl-CoA [cytosol] + AMP [cytosol] + PPi [cytosol]
   Genes: ACSL3

457. (reversible) (No4)
   0.0095785 prot_Q5FVE4 [extracellular] + pmet_HMR_0267_REV [cytosol] -> (9E)-octadecenoyl-CoA [cytosol] + AMP [cytosol] + PPi [cytosol]
   Genes: ACSBG2

458. (reversible) (No5)
   0.0095785 prot_O14975 [extracellular] + pmet_HMR_0267_REV [cytosol] -> (9E)-octadecenoyl-CoA [cytosol] + AMP [cytosol] + PPi [cytosol]
   Genes: SLC27A2

459. (reversible) (No6)
   0.0095785 prot_P33121 [extracellular] + pmet_HMR_0267_REV [cytosol] -> (9E)-octadecenoyl-CoA [cytosol] + AMP [cytosol] + PPi [cytosol]
   Genes: ACSL1

460. (reversible) (No7)
   0.0095785 prot_Q9UKU0 [extracellular] + pmet_HMR_0267_REV [cytosol] -> (9E)-octadecenoyl-CoA [cytosol] + AMP [cytosol] + PPi [cytosol]
   Genes: ACSL6

461. (reversible) (No8)
   0.0095785 prot_Q9ULC5 [extracellular] + pmet_HMR_0267_REV [cytosol] -> (9E)-octadecenoyl-CoA [cytosol] + AMP [cytosol] + PPi [cytosol]
   Genes: ACSL5

462. (reversible) (No9)
   0.0095785 prot_A0A087WXM9 [extracellular] + pmet_HMR_0267_REV [cytosol] -> (9E)-octadecenoyl-CoA [cytosol] + AMP [cytosol] + PPi [cytosol]
   Genes: MEIKIN

463. (No2)
   0.00023148 prot_Q96GR2 [extracellular] + pmet_HMR_0267 [cytosol] -> ATP [cytosol] + CoA [cytosol] + elaidate [cytosol]
   Genes: ACSBG1

464. (No3)
   0.00023148 prot_O95573 [extracellular] + pmet_HMR_0267 [cytosol] -> ATP [cytosol] + CoA [cytosol] + elaidate [cytosol]
   Genes: ACSL3

465. (No4)
   0.00023148 prot_Q5FVE4 [extracellular] + pmet_HMR_0267 [cytosol] -> ATP [cytosol] + CoA [cytosol] + elaidate [cytosol]
   Genes: ACSBG2

466. (No5)
   0.00023148 prot_O14975 [extracellular] + pmet_HMR_0267 [cytosol] -> ATP [cytosol] + CoA [cytosol] + elaidate [cytosol]
   Genes: SLC27A2

467. (No6)
   0.00023148 prot_P33121 [extracellular] + pmet_HMR_0267 [cytosol] -> ATP [cytosol] + CoA [cytosol] + elaidate [cytosol]
   Genes: ACSL1

468. (No7)
   0.00023148 prot_Q9UKU0 [extracellular] + pmet_HMR_0267 [cytosol] -> ATP [cytosol] + CoA [cytosol] + elaidate [cytosol]
   Genes: ACSL6

469. (No8)
   0.00023148 prot_Q9ULC5 [extracellular] + pmet_HMR_0267 [cytosol] -> ATP [cytosol] + CoA [cytosol] + elaidate [cytosol]
   Genes: ACSL5

470. (No9)
   0.00023148 prot_A0A087WXM9 [extracellular] + pmet_HMR_0267 [cytosol] -> ATP [cytosol] + CoA [cytosol] + elaidate [cytosol]
   Genes: MEIKIN

471. (arm)
   (6Z,9Z)-octadecadienoic acid + ATP + CoA -> pmet_HMR_0275  (cytosol)
   Genes: ACSL4 or ACSBG1 or ACSL3 or ACSBG2 or SLC27A2 or ACSL1 or ACSL6 or ACSL5 or MEIKIN

472. (No1)
   0.0095785 prot_O60488 [extracellular] + pmet_HMR_0275 [cytosol] -> (6Z,9Z)-octadecadienoyl-CoA [cytosol] + AMP [cytosol] + PPi [cytosol]
   Genes: ACSL4

473. (reversible) (arm)
   (6Z,9Z)-octadecadienoyl-CoA + AMP + PPi -> pmet_HMR_0275_REV  (cytosol)
   Genes: ACSL4 or ACSBG1 or ACSL3 or ACSBG2 or SLC27A2 or ACSL1 or ACSL6 or ACSL5 or MEIKIN

474. (reversible) (No1)
   0.00023148 prot_O60488 [extracellular] + pmet_HMR_0275_REV [cytosol] -> (6Z,9Z)-octadecadienoic acid [cytosol] + ATP [cytosol] + CoA [cytosol]
   Genes: ACSL4

475. (reversible) (No2)
   0.00023148 prot_Q96GR2 [extracellular] + pmet_HMR_0275_REV [cytosol] -> (6Z,9Z)-octadecadienoic acid [cytosol] + ATP [cytosol] + CoA [cytosol]
   Genes: ACSBG1

476. (reversible) (No3)
   0.00023148 prot_O95573 [extracellular] + pmet_HMR_0275_REV [cytosol] -> (6Z,9Z)-octadecadienoic acid [cytosol] + ATP [cytosol] + CoA [cytosol]
   Genes: ACSL3

477. (reversible) (No4)
   0.00023148 prot_Q5FVE4 [extracellular] + pmet_HMR_0275_REV [cytosol] -> (6Z,9Z)-octadecadienoic acid [cytosol] + ATP [cytosol] + CoA [cytosol]
   Genes: ACSBG2

478. (reversible) (No5)
   0.00023148 prot_O14975 [extracellular] + pmet_HMR_0275_REV [cytosol] -> (6Z,9Z)-octadecadienoic acid [cytosol] + ATP [cytosol] + CoA [cytosol]
   Genes: SLC27A2

479. (reversible) (No6)
   0.00023148 prot_P33121 [extracellular] + pmet_HMR_0275_REV [cytosol] -> (6Z,9Z)-octadecadienoic acid [cytosol] + ATP [cytosol] + CoA [cytosol]
   Genes: ACSL1

480. (reversible) (No7)
   0.00023148 prot_Q9UKU0 [extracellular] + pmet_HMR_0275_REV [cytosol] -> (6Z,9Z)-octadecadienoic acid [cytosol] + ATP [cytosol] + CoA [cytosol]
   Genes: ACSL6

481. (reversible) (No8)
   0.00023148 prot_Q9ULC5 [extracellular] + pmet_HMR_0275_REV [cytosol] -> (6Z,9Z)-octadecadienoic acid [cytosol] + ATP [cytosol] + CoA [cytosol]
   Genes: ACSL5

482. (reversible) (No9)
   0.00023148 prot_A0A087WXM9 [extracellular] + pmet_HMR_0275_REV [cytosol] -> (6Z,9Z)-octadecadienoic acid [cytosol] + ATP [cytosol] + CoA [cytosol]
   Genes: MEIKIN

483. (No2)
   0.0095785 prot_Q96GR2 [extracellular] + pmet_HMR_0275 [cytosol] -> (6Z,9Z)-octadecadienoyl-CoA [cytosol] + AMP [cytosol] + PPi [cytosol]
   Genes: ACSBG1

484. (No3)
   0.0095785 prot_O95573 [extracellular] + pmet_HMR_0275 [cytosol] -> (6Z,9Z)-octadecadienoyl-CoA [cytosol] + AMP [cytosol] + PPi [cytosol]
   Genes: ACSL3

485. (No4)
   0.0095785 prot_Q5FVE4 [extracellular] + pmet_HMR_0275 [cytosol] -> (6Z,9Z)-octadecadienoyl-CoA [cytosol] + AMP [cytosol] + PPi [cytosol]
   Genes: ACSBG2

486. (No5)
   0.0095785 prot_O14975 [extracellular] + pmet_HMR_0275 [cytosol] -> (6Z,9Z)-octadecadienoyl-CoA [cytosol] + AMP [cytosol] + PPi [cytosol]
   Genes: SLC27A2

487. (No6)
   0.0095785 prot_P33121 [extracellular] + pmet_HMR_0275 [cytosol] -> (6Z,9Z)-octadecadienoyl-CoA [cytosol] + AMP [cytosol] + PPi [cytosol]
   Genes: ACSL1

488. (No7)
   0.0095785 prot_Q9UKU0 [extracellular] + pmet_HMR_0275 [cytosol] -> (6Z,9Z)-octadecadienoyl-CoA [cytosol] + AMP [cytosol] + PPi [cytosol]
   Genes: ACSL6

489. (No8)
   0.0095785 prot_Q9ULC5 [extracellular] + pmet_HMR_0275 [cytosol] -> (6Z,9Z)-octadecadienoyl-CoA [cytosol] + AMP [cytosol] + PPi [cytosol]
   Genes: ACSL5

490. (No9)
   0.0095785 prot_A0A087WXM9 [extracellular] + pmet_HMR_0275 [cytosol] -> (6Z,9Z)-octadecadienoyl-CoA [cytosol] + AMP [cytosol] + PPi [cytosol]
   Genes: MEIKIN

491. (arm)
   AMP + nonadecanoyl-CoA + PPi -> pmet_HMR_0279  (cytosol)
   Genes: ACSL4 or ACSBG1 or ACSL3 or ACSBG2 or SLC27A2 or ACSL1 or ACSL6 or ACSL5 or MEIKIN

492. (No1)
   0.00023148 prot_O60488 [extracellular] + pmet_HMR_0279 [cytosol] -> ATP [cytosol] + CoA [cytosol] + nonadecylic acid [cytosol]
   Genes: ACSL4

493. (reversible) (arm)
   ATP + CoA + nonadecylic acid -> pmet_HMR_0279_REV  (cytosol)
   Genes: ACSL4 or ACSBG1 or ACSL3 or ACSBG2 or SLC27A2 or ACSL1 or ACSL6 or ACSL5 or MEIKIN

494. (reversible) (No1)
   0.0095785 prot_O60488 [extracellular] + pmet_HMR_0279_REV [cytosol] -> AMP [cytosol] + nonadecanoyl-CoA [cytosol] + PPi [cytosol]
   Genes: ACSL4

495. (reversible) (No2)
   0.0095785 prot_Q96GR2 [extracellular] + pmet_HMR_0279_REV [cytosol] -> AMP [cytosol] + nonadecanoyl-CoA [cytosol] + PPi [cytosol]
   Genes: ACSBG1

496. (reversible) (No3)
   0.0095785 prot_O95573 [extracellular] + pmet_HMR_0279_REV [cytosol] -> AMP [cytosol] + nonadecanoyl-CoA [cytosol] + PPi [cytosol]
   Genes: ACSL3

497. (reversible) (No4)
   0.0095785 prot_Q5FVE4 [extracellular] + pmet_HMR_0279_REV [cytosol] -> AMP [cytosol] + nonadecanoyl-CoA [cytosol] + PPi [cytosol]
   Genes: ACSBG2

498. (reversible) (No5)
   0.0095785 prot_O14975 [extracellular] + pmet_HMR_0279_REV [cytosol] -> AMP [cytosol] + nonadecanoyl-CoA [cytosol] + PPi [cytosol]
   Genes: SLC27A2

499. (reversible) (No6)
   0.0095785 prot_P33121 [extracellular] + pmet_HMR_0279_REV [cytosol] -> AMP [cytosol] + nonadecanoyl-CoA [cytosol] + PPi [cytosol]
   Genes: ACSL1

500. (reversible) (No7)
   0.0095785 prot_Q9UKU0 [extracellular] + pmet_HMR_0279_REV [cytosol] -> AMP [cytosol] + nonadecanoyl-CoA [cytosol] + PPi [cytosol]
   Genes: ACSL6

501. (reversible) (No8)
   0.0095785 prot_Q9ULC5 [extracellular] + pmet_HMR_0279_REV [cytosol] -> AMP [cytosol] + nonadecanoyl-CoA [cytosol] + PPi [cytosol]
   Genes: ACSL5

502. (reversible) (No9)
   0.0095785 prot_A0A087WXM9 [extracellular] + pmet_HMR_0279_REV [cytosol] -> AMP [cytosol] + nonadecanoyl-CoA [cytosol] + PPi [cytosol]
   Genes: MEIKIN

503. (No2)
   0.00023148 prot_Q96GR2 [extracellular] + pmet_HMR_0279 [cytosol] -> ATP [cytosol] + CoA [cytosol] + nonadecylic acid [cytosol]
   Genes: ACSBG1

504. (No3)
   0.00023148 prot_O95573 [extracellular] + pmet_HMR_0279 [cytosol] -> ATP [cytosol] + CoA [cytosol] + nonadecylic acid [cytosol]
   Genes: ACSL3

505. (No4)
   0.00023148 prot_Q5FVE4 [extracellular] + pmet_HMR_0279 [cytosol] -> ATP [cytosol] + CoA [cytosol] + nonadecylic acid [cytosol]
   Genes: ACSBG2

506. (No5)
   0.00023148 prot_O14975 [extracellular] + pmet_HMR_0279 [cytosol] -> ATP [cytosol] + CoA [cytosol] + nonadecylic acid [cytosol]
   Genes: SLC27A2

507. (No6)
   0.00023148 prot_P33121 [extracellular] + pmet_HMR_0279 [cytosol] -> ATP [cytosol] + CoA [cytosol] + nonadecylic acid [cytosol]
   Genes: ACSL1

508. (No7)
   0.00023148 prot_Q9UKU0 [extracellular] + pmet_HMR_0279 [cytosol] -> ATP [cytosol] + CoA [cytosol] + nonadecylic acid [cytosol]
   Genes: ACSL6

509. (No8)
   0.00023148 prot_Q9ULC5 [extracellular] + pmet_HMR_0279 [cytosol] -> ATP [cytosol] + CoA [cytosol] + nonadecylic acid [cytosol]
   Genes: ACSL5

510. (No9)
   0.00023148 prot_A0A087WXM9 [extracellular] + pmet_HMR_0279 [cytosol] -> ATP [cytosol] + CoA [cytosol] + nonadecylic acid [cytosol]
   Genes: MEIKIN

511. (arm)
   AMP + eicosanoyl-CoA + PPi -> pmet_HMR_0283  (cytosol)
   Genes: ACSL4 or ACSBG1 or ACSL3 or ACSBG2 or SLC27A2 or ACSL1 or ACSL6 or ACSL5 or MEIKIN

512. (No1)
   0.00023148 prot_O60488 [extracellular] + pmet_HMR_0283 [cytosol] -> ATP [cytosol] + CoA [cytosol] + eicosanoate [cytosol]
   Genes: ACSL4

513. (reversible) (arm)
   ATP + CoA + eicosanoate -> pmet_HMR_0283_REV  (cytosol)
   Genes: ACSL4 or ACSBG1 or ACSL3 or ACSBG2 or SLC27A2 or ACSL1 or ACSL6 or ACSL5 or MEIKIN

514. (reversible) (No1)
   0.0095785 prot_O60488 [extracellular] + pmet_HMR_0283_REV [cytosol] -> AMP [cytosol] + eicosanoyl-CoA [cytosol] + PPi [cytosol]
   Genes: ACSL4

515. (reversible) (No2)
   0.0095785 prot_Q96GR2 [extracellular] + pmet_HMR_0283_REV [cytosol] -> AMP [cytosol] + eicosanoyl-CoA [cytosol] + PPi [cytosol]
   Genes: ACSBG1

516. (reversible) (No3)
   0.0095785 prot_O95573 [extracellular] + pmet_HMR_0283_REV [cytosol] -> AMP [cytosol] + eicosanoyl-CoA [cytosol] + PPi [cytosol]
   Genes: ACSL3

517. (reversible) (No4)
   0.0095785 prot_Q5FVE4 [extracellular] + pmet_HMR_0283_REV [cytosol] -> AMP [cytosol] + eicosanoyl-CoA [cytosol] + PPi [cytosol]
   Genes: ACSBG2

518. (reversible) (No5)
   0.0095785 prot_O14975 [extracellular] + pmet_HMR_0283_REV [cytosol] -> AMP [cytosol] + eicosanoyl-CoA [cytosol] + PPi [cytosol]
   Genes: SLC27A2

519. (reversible) (No6)
   0.0095785 prot_P33121 [extracellular] + pmet_HMR_0283_REV [cytosol] -> AMP [cytosol] + eicosanoyl-CoA [cytosol] + PPi [cytosol]
   Genes: ACSL1

520. (reversible) (No7)
   0.0095785 prot_Q9UKU0 [extracellular] + pmet_HMR_0283_REV [cytosol] -> AMP [cytosol] + eicosanoyl-CoA [cytosol] + PPi [cytosol]
   Genes: ACSL6

521. (reversible) (No8)
   0.0095785 prot_Q9ULC5 [extracellular] + pmet_HMR_0283_REV [cytosol] -> AMP [cytosol] + eicosanoyl-CoA [cytosol] + PPi [cytosol]
   Genes: ACSL5

522. (reversible) (No9)
   0.0095785 prot_A0A087WXM9 [extracellular] + pmet_HMR_0283_REV [cytosol] -> AMP [cytosol] + eicosanoyl-CoA [cytosol] + PPi [cytosol]
   Genes: MEIKIN

523. (No2)
   0.00023148 prot_Q96GR2 [extracellular] + pmet_HMR_0283 [cytosol] -> ATP [cytosol] + CoA [cytosol] + eicosanoate [cytosol]
   Genes: ACSBG1

524. (No3)
   0.00023148 prot_O95573 [extracellular] + pmet_HMR_0283 [cytosol] -> ATP [cytosol] + CoA [cytosol] + eicosanoate [cytosol]
   Genes: ACSL3

525. (No4)
   0.00023148 prot_Q5FVE4 [extracellular] + pmet_HMR_0283 [cytosol] -> ATP [cytosol] + CoA [cytosol] + eicosanoate [cytosol]
   Genes: ACSBG2

526. (No5)
   0.00023148 prot_O14975 [extracellular] + pmet_HMR_0283 [cytosol] -> ATP [cytosol] + CoA [cytosol] + eicosanoate [cytosol]
   Genes: SLC27A2

527. (No6)
   0.00023148 prot_P33121 [extracellular] + pmet_HMR_0283 [cytosol] -> ATP [cytosol] + CoA [cytosol] + eicosanoate [cytosol]
   Genes: ACSL1

528. (No7)
   0.00023148 prot_Q9UKU0 [extracellular] + pmet_HMR_0283 [cytosol] -> ATP [cytosol] + CoA [cytosol] + eicosanoate [cytosol]
   Genes: ACSL6

529. (No8)
   0.00023148 prot_Q9ULC5 [extracellular] + pmet_HMR_0283 [cytosol] -> ATP [cytosol] + CoA [cytosol] + eicosanoate [cytosol]
   Genes: ACSL5

530. (No9)
   0.00023148 prot_A0A087WXM9 [extracellular] + pmet_HMR_0283 [cytosol] -> ATP [cytosol] + CoA [cytosol] + eicosanoate [cytosol]
   Genes: MEIKIN

531. (arm)
   (13Z)-eicosenoic acid + ATP + CoA -> pmet_HMR_0289  (cytosol)
   Genes: ACSL4 or ACSBG1 or ACSL3 or ACSBG2 or SLC27A2 or ACSL1 or ACSL6 or ACSL5 or MEIKIN

532. (No1)
   0.0095785 prot_O60488 [extracellular] + pmet_HMR_0289 [cytosol] -> (13Z)-eicosenoyl-CoA [cytosol] + AMP [cytosol] + PPi [cytosol]
   Genes: ACSL4

533. (reversible) (arm)
   (13Z)-eicosenoyl-CoA + AMP + PPi -> pmet_HMR_0289_REV  (cytosol)
   Genes: ACSL4 or ACSBG1 or ACSL3 or ACSBG2 or SLC27A2 or ACSL1 or ACSL6 or ACSL5 or MEIKIN

534. (reversible) (No1)
   0.00023148 prot_O60488 [extracellular] + pmet_HMR_0289_REV [cytosol] -> (13Z)-eicosenoic acid [cytosol] + ATP [cytosol] + CoA [cytosol]
   Genes: ACSL4

535. (reversible) (No2)
   0.00023148 prot_Q96GR2 [extracellular] + pmet_HMR_0289_REV [cytosol] -> (13Z)-eicosenoic acid [cytosol] + ATP [cytosol] + CoA [cytosol]
   Genes: ACSBG1

536. (reversible) (No3)
   0.00023148 prot_O95573 [extracellular] + pmet_HMR_0289_REV [cytosol] -> (13Z)-eicosenoic acid [cytosol] + ATP [cytosol] + CoA [cytosol]
   Genes: ACSL3

537. (reversible) (No4)
   0.00023148 prot_Q5FVE4 [extracellular] + pmet_HMR_0289_REV [cytosol] -> (13Z)-eicosenoic acid [cytosol] + ATP [cytosol] + CoA [cytosol]
   Genes: ACSBG2

538. (reversible) (No5)
   0.00023148 prot_O14975 [extracellular] + pmet_HMR_0289_REV [cytosol] -> (13Z)-eicosenoic acid [cytosol] + ATP [cytosol] + CoA [cytosol]
   Genes: SLC27A2

539. (reversible) (No6)
   0.00023148 prot_P33121 [extracellular] + pmet_HMR_0289_REV [cytosol] -> (13Z)-eicosenoic acid [cytosol] + ATP [cytosol] + CoA [cytosol]
   Genes: ACSL1

540. (reversible) (No7)
   0.00023148 prot_Q9UKU0 [extracellular] + pmet_HMR_0289_REV [cytosol] -> (13Z)-eicosenoic acid [cytosol] + ATP [cytosol] + CoA [cytosol]
   Genes: ACSL6

541. (reversible) (No8)
   0.00023148 prot_Q9ULC5 [extracellular] + pmet_HMR_0289_REV [cytosol] -> (13Z)-eicosenoic acid [cytosol] + ATP [cytosol] + CoA [cytosol]
   Genes: ACSL5

542. (reversible) (No9)
   0.00023148 prot_A0A087WXM9 [extracellular] + pmet_HMR_0289_REV [cytosol] -> (13Z)-eicosenoic acid [cytosol] + ATP [cytosol] + CoA [cytosol]
   Genes: MEIKIN

543. (No2)
   0.0095785 prot_Q96GR2 [extracellular] + pmet_HMR_0289 [cytosol] -> (13Z)-eicosenoyl-CoA [cytosol] + AMP [cytosol] + PPi [cytosol]
   Genes: ACSBG1

544. (No3)
   0.0095785 prot_O95573 [extracellular] + pmet_HMR_0289 [cytosol] -> (13Z)-eicosenoyl-CoA [cytosol] + AMP [cytosol] + PPi [cytosol]
   Genes: ACSL3

545. (No4)
   0.0095785 prot_Q5FVE4 [extracellular] + pmet_HMR_0289 [cytosol] -> (13Z)-eicosenoyl-CoA [cytosol] + AMP [cytosol] + PPi [cytosol]
   Genes: ACSBG2

546. (No5)
   0.0095785 prot_O14975 [extracellular] + pmet_HMR_0289 [cytosol] -> (13Z)-eicosenoyl-CoA [cytosol] + AMP [cytosol] + PPi [cytosol]
   Genes: SLC27A2

547. (No6)
   0.0095785 prot_P33121 [extracellular] + pmet_HMR_0289 [cytosol] -> (13Z)-eicosenoyl-CoA [cytosol] + AMP [cytosol] + PPi [cytosol]
   Genes: ACSL1

548. (No7)
   0.0095785 prot_Q9UKU0 [extracellular] + pmet_HMR_0289 [cytosol] -> (13Z)-eicosenoyl-CoA [cytosol] + AMP [cytosol] + PPi [cytosol]
   Genes: ACSL6

549. (No8)
   0.0095785 prot_Q9ULC5 [extracellular] + pmet_HMR_0289 [cytosol] -> (13Z)-eicosenoyl-CoA [cytosol] + AMP [cytosol] + PPi [cytosol]
   Genes: ACSL5

550. (No9)
   0.0095785 prot_A0A087WXM9 [extracellular] + pmet_HMR_0289 [cytosol] -> (13Z)-eicosenoyl-CoA [cytosol] + AMP [cytosol] + PPi [cytosol]
   Genes: MEIKIN

551. (arm)
   (11Z)-eicosenoyl-CoA + AMP + PPi -> pmet_HMR_0293  (cytosol)
   Genes: ACSL4 or ACSBG1 or ACSL3 or ACSBG2 or SLC27A2 or ACSL1 or ACSL6 or ACSL5 or MEIKIN

552. (No1)
   0.00023148 prot_O60488 [extracellular] + pmet_HMR_0293 [cytosol] -> ATP [cytosol] + cis-gondoic acid [cytosol] + CoA [cytosol]
   Genes: ACSL4

553. (reversible) (arm)
   ATP + cis-gondoic acid + CoA -> pmet_HMR_0293_REV  (cytosol)
   Genes: ACSL4 or ACSBG1 or ACSL3 or ACSBG2 or SLC27A2 or ACSL1 or ACSL6 or ACSL5 or MEIKIN

554. (reversible) (No1)
   0.0095785 prot_O60488 [extracellular] + pmet_HMR_0293_REV [cytosol] -> (11Z)-eicosenoyl-CoA [cytosol] + AMP [cytosol] + PPi [cytosol]
   Genes: ACSL4

555. (reversible) (No2)
   0.0095785 prot_Q96GR2 [extracellular] + pmet_HMR_0293_REV [cytosol] -> (11Z)-eicosenoyl-CoA [cytosol] + AMP [cytosol] + PPi [cytosol]
   Genes: ACSBG1

556. (reversible) (No3)
   0.0095785 prot_O95573 [extracellular] + pmet_HMR_0293_REV [cytosol] -> (11Z)-eicosenoyl-CoA [cytosol] + AMP [cytosol] + PPi [cytosol]
   Genes: ACSL3

557. (reversible) (No4)
   0.0095785 prot_Q5FVE4 [extracellular] + pmet_HMR_0293_REV [cytosol] -> (11Z)-eicosenoyl-CoA [cytosol] + AMP [cytosol] + PPi [cytosol]
   Genes: ACSBG2

558. (reversible) (No5)
   0.0095785 prot_O14975 [extracellular] + pmet_HMR_0293_REV [cytosol] -> (11Z)-eicosenoyl-CoA [cytosol] + AMP [cytosol] + PPi [cytosol]
   Genes: SLC27A2

559. (reversible) (No6)
   0.0095785 prot_P33121 [extracellular] + pmet_HMR_0293_REV [cytosol] -> (11Z)-eicosenoyl-CoA [cytosol] + AMP [cytosol] + PPi [cytosol]
   Genes: ACSL1

560. (reversible) (No7)
   0.0095785 prot_Q9UKU0 [extracellular] + pmet_HMR_0293_REV [cytosol] -> (11Z)-eicosenoyl-CoA [cytosol] + AMP [cytosol] + PPi [cytosol]
   Genes: ACSL6

561. (reversible) (No8)
   0.0095785 prot_Q9ULC5 [extracellular] + pmet_HMR_0293_REV [cytosol] -> (11Z)-eicosenoyl-CoA [cytosol] + AMP [cytosol] + PPi [cytosol]
   Genes: ACSL5

562. (reversible) (No9)
   0.0095785 prot_A0A087WXM9 [extracellular] + pmet_HMR_0293_REV [cytosol] -> (11Z)-eicosenoyl-CoA [cytosol] + AMP [cytosol] + PPi [cytosol]
   Genes: MEIKIN

563. (No2)
   0.00023148 prot_Q96GR2 [extracellular] + pmet_HMR_0293 [cytosol] -> ATP [cytosol] + cis-gondoic acid [cytosol] + CoA [cytosol]
   Genes: ACSBG1

564. (No3)
   0.00023148 prot_O95573 [extracellular] + pmet_HMR_0293 [cytosol] -> ATP [cytosol] + cis-gondoic acid [cytosol] + CoA [cytosol]
   Genes: ACSL3

565. (No4)
   0.00023148 prot_Q5FVE4 [extracellular] + pmet_HMR_0293 [cytosol] -> ATP [cytosol] + cis-gondoic acid [cytosol] + CoA [cytosol]
   Genes: ACSBG2

566. (No5)
   0.00023148 prot_O14975 [extracellular] + pmet_HMR_0293 [cytosol] -> ATP [cytosol] + cis-gondoic acid [cytosol] + CoA [cytosol]
   Genes: SLC27A2

567. (No6)
   0.00023148 prot_P33121 [extracellular] + pmet_HMR_0293 [cytosol] -> ATP [cytosol] + cis-gondoic acid [cytosol] + CoA [cytosol]
   Genes: ACSL1

568. (No7)
   0.00023148 prot_Q9UKU0 [extracellular] + pmet_HMR_0293 [cytosol] -> ATP [cytosol] + cis-gondoic acid [cytosol] + CoA [cytosol]
   Genes: ACSL6

569. (No8)
   0.00023148 prot_Q9ULC5 [extracellular] + pmet_HMR_0293 [cytosol] -> ATP [cytosol] + cis-gondoic acid [cytosol] + CoA [cytosol]
   Genes: ACSL5

570. (No9)
   0.00023148 prot_A0A087WXM9 [extracellular] + pmet_HMR_0293 [cytosol] -> ATP [cytosol] + cis-gondoic acid [cytosol] + CoA [cytosol]
   Genes: MEIKIN

571. (arm)
   9-eicosenoic acid + ATP + CoA -> pmet_HMR_0297  (cytosol)
   Genes: ACSL4 or ACSBG1 or ACSL3 or ACSBG2 or SLC27A2 or ACSL1 or ACSL6 or ACSL5 or MEIKIN

572. (No1)
   0.0095785 prot_O60488 [extracellular] + pmet_HMR_0297 [cytosol] -> 9-eicosenoyl-CoA [cytosol] + AMP [cytosol] + PPi [cytosol]
   Genes: ACSL4

573. (reversible) (arm)
   9-eicosenoyl-CoA + AMP + PPi -> pmet_HMR_0297_REV  (cytosol)
   Genes: ACSL4 or ACSBG1 or ACSL3 or ACSBG2 or SLC27A2 or ACSL1 or ACSL6 or ACSL5 or MEIKIN

574. (reversible) (No1)
   0.00023148 prot_O60488 [extracellular] + pmet_HMR_0297_REV [cytosol] -> 9-eicosenoic acid [cytosol] + ATP [cytosol] + CoA [cytosol]
   Genes: ACSL4

575. (reversible) (No2)
   0.00023148 prot_Q96GR2 [extracellular] + pmet_HMR_0297_REV [cytosol] -> 9-eicosenoic acid [cytosol] + ATP [cytosol] + CoA [cytosol]
   Genes: ACSBG1

576. (reversible) (No3)
   0.00023148 prot_O95573 [extracellular] + pmet_HMR_0297_REV [cytosol] -> 9-eicosenoic acid [cytosol] + ATP [cytosol] + CoA [cytosol]
   Genes: ACSL3

577. (reversible) (No4)
   0.00023148 prot_Q5FVE4 [extracellular] + pmet_HMR_0297_REV [cytosol] -> 9-eicosenoic acid [cytosol] + ATP [cytosol] + CoA [cytosol]
   Genes: ACSBG2

578. (reversible) (No5)
   0.00023148 prot_O14975 [extracellular] + pmet_HMR_0297_REV [cytosol] -> 9-eicosenoic acid [cytosol] + ATP [cytosol] + CoA [cytosol]
   Genes: SLC27A2

579. (reversible) (No6)
   0.00023148 prot_P33121 [extracellular] + pmet_HMR_0297_REV [cytosol] -> 9-eicosenoic acid [cytosol] + ATP [cytosol] + CoA [cytosol]
   Genes: ACSL1

580. (reversible) (No7)
   0.00023148 prot_Q9UKU0 [extracellular] + pmet_HMR_0297_REV [cytosol] -> 9-eicosenoic acid [cytosol] + ATP [cytosol] + CoA [cytosol]
   Genes: ACSL6

581. (reversible) (No8)
   0.00023148 prot_Q9ULC5 [extracellular] + pmet_HMR_0297_REV [cytosol] -> 9-eicosenoic acid [cytosol] + ATP [cytosol] + CoA [cytosol]
   Genes: ACSL5

582. (reversible) (No9)
   0.00023148 prot_A0A087WXM9 [extracellular] + pmet_HMR_0297_REV [cytosol] -> 9-eicosenoic acid [cytosol] + ATP [cytosol] + CoA [cytosol]
   Genes: MEIKIN

583. (No2)
   0.0095785 prot_Q96GR2 [extracellular] + pmet_HMR_0297 [cytosol] -> 9-eicosenoyl-CoA [cytosol] + AMP [cytosol] + PPi [cytosol]
   Genes: ACSBG1

584. (No3)
   0.0095785 prot_O95573 [extracellular] + pmet_HMR_0297 [cytosol] -> 9-eicosenoyl-CoA [cytosol] + AMP [cytosol] + PPi [cytosol]
   Genes: ACSL3

585. (No4)
   0.0095785 prot_Q5FVE4 [extracellular] + pmet_HMR_0297 [cytosol] -> 9-eicosenoyl-CoA [cytosol] + AMP [cytosol] + PPi [cytosol]
   Genes: ACSBG2

586. (No5)
   0.0095785 prot_O14975 [extracellular] + pmet_HMR_0297 [cytosol] -> 9-eicosenoyl-CoA [cytosol] + AMP [cytosol] + PPi [cytosol]
   Genes: SLC27A2

587. (No6)
   0.0095785 prot_P33121 [extracellular] + pmet_HMR_0297 [cytosol] -> 9-eicosenoyl-CoA [cytosol] + AMP [cytosol] + PPi [cytosol]
   Genes: ACSL1

588. (No7)
   0.0095785 prot_Q9UKU0 [extracellular] + pmet_HMR_0297 [cytosol] -> 9-eicosenoyl-CoA [cytosol] + AMP [cytosol] + PPi [cytosol]
   Genes: ACSL6

589. (No8)
   0.0095785 prot_Q9ULC5 [extracellular] + pmet_HMR_0297 [cytosol] -> 9-eicosenoyl-CoA [cytosol] + AMP [cytosol] + PPi [cytosol]
   Genes: ACSL5

590. (No9)
   0.0095785 prot_A0A087WXM9 [extracellular] + pmet_HMR_0297 [cytosol] -> 9-eicosenoyl-CoA [cytosol] + AMP [cytosol] + PPi [cytosol]
   Genes: MEIKIN

591. (arm)
   (8Z,11Z)-eicosadienoyl-CoA + AMP + PPi -> pmet_HMR_0301  (cytosol)
   Genes: ACSL4 or ACSBG1 or ACSL3 or ACSBG2 or SLC27A2 or ACSL1 or ACSL6 or ACSL5 or MEIKIN

592. (No1)
   0.00023148 prot_O60488 [extracellular] + pmet_HMR_0301 [cytosol] -> 8,11-eicosadienoic acid [cytosol] + ATP [cytosol] + CoA [cytosol]
   Genes: ACSL4

593. (reversible) (arm)
   8,11-eicosadienoic acid + ATP + CoA -> pmet_HMR_0301_REV  (cytosol)
   Genes: ACSL4 or ACSBG1 or ACSL3 or ACSBG2 or SLC27A2 or ACSL1 or ACSL6 or ACSL5 or MEIKIN

594. (reversible) (No1)
   0.0095785 prot_O60488 [extracellular] + pmet_HMR_0301_REV [cytosol] -> (8Z,11Z)-eicosadienoyl-CoA [cytosol] + AMP [cytosol] + PPi [cytosol]
   Genes: ACSL4

595. (reversible) (No2)
   0.0095785 prot_Q96GR2 [extracellular] + pmet_HMR_0301_REV [cytosol] -> (8Z,11Z)-eicosadienoyl-CoA [cytosol] + AMP [cytosol] + PPi [cytosol]
   Genes: ACSBG1

596. (reversible) (No3)
   0.0095785 prot_O95573 [extracellular] + pmet_HMR_0301_REV [cytosol] -> (8Z,11Z)-eicosadienoyl-CoA [cytosol] + AMP [cytosol] + PPi [cytosol]
   Genes: ACSL3

597. (reversible) (No4)
   0.0095785 prot_Q5FVE4 [extracellular] + pmet_HMR_0301_REV [cytosol] -> (8Z,11Z)-eicosadienoyl-CoA [cytosol] + AMP [cytosol] + PPi [cytosol]
   Genes: ACSBG2

598. (reversible) (No5)
   0.0095785 prot_O14975 [extracellular] + pmet_HMR_0301_REV [cytosol] -> (8Z,11Z)-eicosadienoyl-CoA [cytosol] + AMP [cytosol] + PPi [cytosol]
   Genes: SLC27A2

599. (reversible) (No6)
   0.0095785 prot_P33121 [extracellular] + pmet_HMR_0301_REV [cytosol] -> (8Z,11Z)-eicosadienoyl-CoA [cytosol] + AMP [cytosol] + PPi [cytosol]
   Genes: ACSL1

600. (reversible) (No7)
   0.0095785 prot_Q9UKU0 [extracellular] + pmet_HMR_0301_REV [cytosol] -> (8Z,11Z)-eicosadienoyl-CoA [cytosol] + AMP [cytosol] + PPi [cytosol]
   Genes: ACSL6

601. (reversible) (No8)
   0.0095785 prot_Q9ULC5 [extracellular] + pmet_HMR_0301_REV [cytosol] -> (8Z,11Z)-eicosadienoyl-CoA [cytosol] + AMP [cytosol] + PPi [cytosol]
   Genes: ACSL5

602. (reversible) (No9)
   0.0095785 prot_A0A087WXM9 [extracellular] + pmet_HMR_0301_REV [cytosol] -> (8Z,11Z)-eicosadienoyl-CoA [cytosol] + AMP [cytosol] + PPi [cytosol]
   Genes: MEIKIN

603. (No2)
   0.00023148 prot_Q96GR2 [extracellular] + pmet_HMR_0301 [cytosol] -> 8,11-eicosadienoic acid [cytosol] + ATP [cytosol] + CoA [cytosol]
   Genes: ACSBG1

604. (No3)
   0.00023148 prot_O95573 [extracellular] + pmet_HMR_0301 [cytosol] -> 8,11-eicosadienoic acid [cytosol] + ATP [cytosol] + CoA [cytosol]
   Genes: ACSL3

605. (No4)
   0.00023148 prot_Q5FVE4 [extracellular] + pmet_HMR_0301 [cytosol] -> 8,11-eicosadienoic acid [cytosol] + ATP [cytosol] + CoA [cytosol]
   Genes: ACSBG2

606. (No5)
   0.00023148 prot_O14975 [extracellular] + pmet_HMR_0301 [cytosol] -> 8,11-eicosadienoic acid [cytosol] + ATP [cytosol] + CoA [cytosol]
   Genes: SLC27A2

607. (No6)
   0.00023148 prot_P33121 [extracellular] + pmet_HMR_0301 [cytosol] -> 8,11-eicosadienoic acid [cytosol] + ATP [cytosol] + CoA [cytosol]
   Genes: ACSL1

608. (No7)
   0.00023148 prot_Q9UKU0 [extracellular] + pmet_HMR_0301 [cytosol] -> 8,11-eicosadienoic acid [cytosol] + ATP [cytosol] + CoA [cytosol]
   Genes: ACSL6

609. (No8)
   0.00023148 prot_Q9ULC5 [extracellular] + pmet_HMR_0301 [cytosol] -> 8,11-eicosadienoic acid [cytosol] + ATP [cytosol] + CoA [cytosol]
   Genes: ACSL5

610. (No9)
   0.00023148 prot_A0A087WXM9 [extracellular] + pmet_HMR_0301 [cytosol] -> 8,11-eicosadienoic acid [cytosol] + ATP [cytosol] + CoA [cytosol]
   Genes: MEIKIN

611. (arm)
   (5Z,8Z,11Z)-eicosatrienoyl-CoA + AMP + H+ + PPi -> pmet_HMR_0305  (cytosol)
   Genes: ACSL4 or ACSBG1 or ACSL3 or ACSBG2 or SLC27A2 or ACSL1 or ACSL6 or ACSL5 or MEIKIN

612. (No1)
   0.00023148 prot_O60488 [extracellular] + pmet_HMR_0305 [cytosol] -> ATP [cytosol] + CoA [cytosol] + mead acid [cytosol]
   Genes: ACSL4

613. (reversible) (arm)
   ATP + CoA + mead acid -> pmet_HMR_0305_REV  (cytosol)
   Genes: ACSL4 or ACSBG1 or ACSL3 or ACSBG2 or SLC27A2 or ACSL1 or ACSL6 or ACSL5 or MEIKIN

614. (reversible) (No1)
   0.0095785 prot_O60488 [extracellular] + pmet_HMR_0305_REV [cytosol] -> (5Z,8Z,11Z)-eicosatrienoyl-CoA [cytosol] + AMP [cytosol] + H+ [cytosol] + PPi [cytosol]
   Genes: ACSL4

615. (reversible) (No2)
   0.0095785 prot_Q96GR2 [extracellular] + pmet_HMR_0305_REV [cytosol] -> (5Z,8Z,11Z)-eicosatrienoyl-CoA [cytosol] + AMP [cytosol] + H+ [cytosol] + PPi [cytosol]
   Genes: ACSBG1

616. (reversible) (No3)
   0.0095785 prot_O95573 [extracellular] + pmet_HMR_0305_REV [cytosol] -> (5Z,8Z,11Z)-eicosatrienoyl-CoA [cytosol] + AMP [cytosol] + H+ [cytosol] + PPi [cytosol]
   Genes: ACSL3

617. (reversible) (No4)
   0.0095785 prot_Q5FVE4 [extracellular] + pmet_HMR_0305_REV [cytosol] -> (5Z,8Z,11Z)-eicosatrienoyl-CoA [cytosol] + AMP [cytosol] + H+ [cytosol] + PPi [cytosol]
   Genes: ACSBG2

618. (reversible) (No5)
   0.0095785 prot_O14975 [extracellular] + pmet_HMR_0305_REV [cytosol] -> (5Z,8Z,11Z)-eicosatrienoyl-CoA [cytosol] + AMP [cytosol] + H+ [cytosol] + PPi [cytosol]
   Genes: SLC27A2

619. (reversible) (No6)
   0.0095785 prot_P33121 [extracellular] + pmet_HMR_0305_REV [cytosol] -> (5Z,8Z,11Z)-eicosatrienoyl-CoA [cytosol] + AMP [cytosol] + H+ [cytosol] + PPi [cytosol]
   Genes: ACSL1

620. (reversible) (No7)
   0.0095785 prot_Q9UKU0 [extracellular] + pmet_HMR_0305_REV [cytosol] -> (5Z,8Z,11Z)-eicosatrienoyl-CoA [cytosol] + AMP [cytosol] + H+ [cytosol] + PPi [cytosol]
   Genes: ACSL6

621. (reversible) (No8)
   0.0095785 prot_Q9ULC5 [extracellular] + pmet_HMR_0305_REV [cytosol] -> (5Z,8Z,11Z)-eicosatrienoyl-CoA [cytosol] + AMP [cytosol] + H+ [cytosol] + PPi [cytosol]
   Genes: ACSL5

622. (reversible) (No9)
   0.0095785 prot_A0A087WXM9 [extracellular] + pmet_HMR_0305_REV [cytosol] -> (5Z,8Z,11Z)-eicosatrienoyl-CoA [cytosol] + AMP [cytosol] + H+ [cytosol] + PPi [cytosol]
   Genes: MEIKIN

623. (No2)
   0.00023148 prot_Q96GR2 [extracellular] + pmet_HMR_0305 [cytosol] -> ATP [cytosol] + CoA [cytosol] + mead acid [cytosol]
   Genes: ACSBG1

624. (No3)
   0.00023148 prot_O95573 [extracellular] + pmet_HMR_0305 [cytosol] -> ATP [cytosol] + CoA [cytosol] + mead acid [cytosol]
   Genes: ACSL3

625. (No4)
   0.00023148 prot_Q5FVE4 [extracellular] + pmet_HMR_0305 [cytosol] -> ATP [cytosol] + CoA [cytosol] + mead acid [cytosol]
   Genes: ACSBG2

626. (No5)
   0.00023148 prot_O14975 [extracellular] + pmet_HMR_0305 [cytosol] -> ATP [cytosol] + CoA [cytosol] + mead acid [cytosol]
   Genes: SLC27A2

627. (No6)
   0.00023148 prot_P33121 [extracellular] + pmet_HMR_0305 [cytosol] -> ATP [cytosol] + CoA [cytosol] + mead acid [cytosol]
   Genes: ACSL1

628. (No7)
   0.00023148 prot_Q9UKU0 [extracellular] + pmet_HMR_0305 [cytosol] -> ATP [cytosol] + CoA [cytosol] + mead acid [cytosol]
   Genes: ACSL6

629. (No8)
   0.00023148 prot_Q9ULC5 [extracellular] + pmet_HMR_0305 [cytosol] -> ATP [cytosol] + CoA [cytosol] + mead acid [cytosol]
   Genes: ACSL5

630. (No9)
   0.00023148 prot_A0A087WXM9 [extracellular] + pmet_HMR_0305 [cytosol] -> ATP [cytosol] + CoA [cytosol] + mead acid [cytosol]
   Genes: MEIKIN

631. (arm)
   AMP + heneicosanoyl-CoA + PPi -> pmet_HMR_0309  (cytosol)
   Genes: ACSL4 or ACSBG1 or ACSL3 or ACSBG2 or SLC27A2 or ACSL1 or ACSL6 or ACSL5 or MEIKIN

632. (No1)
   0.00023148 prot_O60488 [extracellular] + pmet_HMR_0309 [cytosol] -> ATP [cytosol] + CoA [cytosol] + henicosanoic acid [cytosol]
   Genes: ACSL4

633. (reversible) (arm)
   ATP + CoA + henicosanoic acid -> pmet_HMR_0309_REV  (cytosol)
   Genes: ACSL4 or ACSBG1 or ACSL3 or ACSBG2 or SLC27A2 or ACSL1 or ACSL6 or ACSL5 or MEIKIN

634. (reversible) (No1)
   0.0095785 prot_O60488 [extracellular] + pmet_HMR_0309_REV [cytosol] -> AMP [cytosol] + heneicosanoyl-CoA [cytosol] + PPi [cytosol]
   Genes: ACSL4

635. (reversible) (No2)
   0.0095785 prot_Q96GR2 [extracellular] + pmet_HMR_0309_REV [cytosol] -> AMP [cytosol] + heneicosanoyl-CoA [cytosol] + PPi [cytosol]
   Genes: ACSBG1

636. (reversible) (No3)
   0.0095785 prot_O95573 [extracellular] + pmet_HMR_0309_REV [cytosol] -> AMP [cytosol] + heneicosanoyl-CoA [cytosol] + PPi [cytosol]
   Genes: ACSL3

637. (reversible) (No4)
   0.0095785 prot_Q5FVE4 [extracellular] + pmet_HMR_0309_REV [cytosol] -> AMP [cytosol] + heneicosanoyl-CoA [cytosol] + PPi [cytosol]
   Genes: ACSBG2

638. (reversible) (No5)
   0.0095785 prot_O14975 [extracellular] + pmet_HMR_0309_REV [cytosol] -> AMP [cytosol] + heneicosanoyl-CoA [cytosol] + PPi [cytosol]
   Genes: SLC27A2

639. (reversible) (No6)
   0.0095785 prot_P33121 [extracellular] + pmet_HMR_0309_REV [cytosol] -> AMP [cytosol] + heneicosanoyl-CoA [cytosol] + PPi [cytosol]
   Genes: ACSL1

640. (reversible) (No7)
   0.0095785 prot_Q9UKU0 [extracellular] + pmet_HMR_0309_REV [cytosol] -> AMP [cytosol] + heneicosanoyl-CoA [cytosol] + PPi [cytosol]
   Genes: ACSL6

641. (reversible) (No8)
   0.0095785 prot_Q9ULC5 [extracellular] + pmet_HMR_0309_REV [cytosol] -> AMP [cytosol] + heneicosanoyl-CoA [cytosol] + PPi [cytosol]
   Genes: ACSL5

642. (reversible) (No9)
   0.0095785 prot_A0A087WXM9 [extracellular] + pmet_HMR_0309_REV [cytosol] -> AMP [cytosol] + heneicosanoyl-CoA [cytosol] + PPi [cytosol]
   Genes: MEIKIN

643. (No2)
   0.00023148 prot_Q96GR2 [extracellular] + pmet_HMR_0309 [cytosol] -> ATP [cytosol] + CoA [cytosol] + henicosanoic acid [cytosol]
   Genes: ACSBG1

644. (No3)
   0.00023148 prot_O95573 [extracellular] + pmet_HMR_0309 [cytosol] -> ATP [cytosol] + CoA [cytosol] + henicosanoic acid [cytosol]
   Genes: ACSL3

645. (No4)
   0.00023148 prot_Q5FVE4 [extracellular] + pmet_HMR_0309 [cytosol] -> ATP [cytosol] + CoA [cytosol] + henicosanoic acid [cytosol]
   Genes: ACSBG2

646. (No5)
   0.00023148 prot_O14975 [extracellular] + pmet_HMR_0309 [cytosol] -> ATP [cytosol] + CoA [cytosol] + henicosanoic acid [cytosol]
   Genes: SLC27A2

647. (No6)
   0.00023148 prot_P33121 [extracellular] + pmet_HMR_0309 [cytosol] -> ATP [cytosol] + CoA [cytosol] + henicosanoic acid [cytosol]
   Genes: ACSL1

648. (No7)
   0.00023148 prot_Q9UKU0 [extracellular] + pmet_HMR_0309 [cytosol] -> ATP [cytosol] + CoA [cytosol] + henicosanoic acid [cytosol]
   Genes: ACSL6

649. (No8)
   0.00023148 prot_Q9ULC5 [extracellular] + pmet_HMR_0309 [cytosol] -> ATP [cytosol] + CoA [cytosol] + henicosanoic acid [cytosol]
   Genes: ACSL5

650. (No9)
   0.00023148 prot_A0A087WXM9 [extracellular] + pmet_HMR_0309 [cytosol] -> ATP [cytosol] + CoA [cytosol] + henicosanoic acid [cytosol]
   Genes: MEIKIN

651. (arm)
   AMP + docosanoyl-CoA + PPi -> pmet_HMR_0313  (cytosol)
   Genes: ACSL4 or ACSBG1 or ACSL3 or ACSBG2 or SLC27A2 or ACSL1 or ACSL6 or ACSL5 or MEIKIN

652. (No1)
   0.00023148 prot_O60488 [extracellular] + pmet_HMR_0313 [cytosol] -> ATP [cytosol] + behenic acid [cytosol] + CoA [cytosol]
   Genes: ACSL4

Subsystem: Fatty acid activation (cytosolic)